AGORA 1.03 Microbacterium paraoxydans 77MFTsu3.2: Unassigned
Organism: Microbacterium paraoxydans 77MFTsu3.2
6 reactions and 6 genes.

1. Propanoate:CoA ligase (AMP-forming) irreversible (r0318i)
   ATP + H+ + propionate → Propinol adenylate + Diphosphate  (cytosol)
   Genes: g.29982.CDS.1689 or g.29982.CDS.1263

2. Propinol Adenylate:Coa Ligase (AMP-Forming) Ec:6.2.1.17 Ec:6.2.1.1 (r0220)
   Propinol adenylate + CoA ⇌ AMP + H+ + Propanoyl-CoA  (cytosol)
   Genes: g.29982.CDS.1689 or g.29982.CDS.1263

3. D-Glyceraldehyde:NAD+ Oxidoreductase Ec:1.2.1.3 (r0392)
   D-Glyceraldehyde + H2O + NAD+ ⇌ D-glycerate + 2 H+ + NADH  (cytosol)
   Genes: g.29982.CDS.2533

4. ATP:(R)-Glycerate 3-Phosphotransferase Ec:2.7.1.31 (r0339)
   ATP + D-glycerate → 3-Phospho-D-glycerate + ADP + H+  (cytosol)
   Genes: g.29982.CDS.2335 or g.29982.CDS.1504

5. Isocitrate:NADP+ Oxidoreductase (Decarboxylating) Ec:1.1.1.42 (r0422)
   Isocitrate + NADP+ ⇌ oxalatosuccinate(3-) + H+ + NADPH  (cytosol)
   Genes: g.29982.CDS.3056

6. Oxalosuccinate:NADP+ Oxidoreductase (Decarboxylating) Ec:1.1.1.42 (r0082)
   oxalatosuccinate(3-) + H+ → 2-Oxoglutarate + CO2  (cytosol)
   Genes: g.29982.CDS.3056